putrescine degradation IV in an organism or community that the file does not name
Subsystem of Oscillatoria-nigro-viridis (paromita98/RECONSTRUCTION-OF-GENOME-SCALE-METABOLIC-MODEL), a genome-scale metabolic model of an organism or community that the file does not name. It holds 4 reactions and 3 genes.

1. 3-aminopropanal:NAD+ oxidoreductase (rxn00653_c0), EC 1.2.1.3, 1.1.1.70
   2 H+ + NADH + beta-Alanine ⇌ H2O + NAD + 3-Aminopropanal  (cytosol)
   Genes: NC_019729_1_3263747_3262245 or NC_019729_1_6496397_6495135 or NC_019729_1_976207_977715

2. Putrescine:oxygen oxidoreductase (deaminating) (rxn00852_c0), EC 1.4.3.22
   H2O + O2 + Putrescine → NH3 + H2O2 + 4-Aminobutanal  (cytosol)

3. 4-aminobutanal:NAD+ 1-oxidoreductase (rxn01851_c0), EC 1.2.1.3, 1.1.1.70
   H2O + NAD + 4-Aminobutanal → 2 H+ + NADH + GABA  (cytosol)
   Genes: NC_019729_1_3263747_3262245 or NC_019729_1_6496397_6495135 or NC_019729_1_976207_977715

4. 1-pyrroline dehydrogenase (rxn13788_c0), EC 1.2.1.19, 1.5.1.35
   2 H2O + NAD + 1-Pyrroline → 2 H+ + NADH + GABA  (cytosol)
   Genes: NC_019729_1_3263747_3262245

Genes: NC_019729_1_3263747_3262245, NC_019729_1_6496397_6495135, NC_019729_1_976207_977715